Organism: Mus musculus
Category: Metabolic

Description:
A triglyceride (TG, triacylglycerol, TAG, or triacylglyceride) is an ester derived from glycerol and three fatty acids. Triglycerides are the main constituents of body fat in humans and other animals, as well as vegetable fat. They are also present in the blood to enable the bidirectional transference of adipose fat and blood glucose from the liver, and are a major component of human skin oils (Wikipedia). De novo biosynthesis of triglycerides is also known as the phosphatidic acid pathway, and it is mainly associated with the liver and adipose tissue. All membrane-localized enzymes are coloured dark green in the image. First, dihydroxyacetone phosphate (or glycerone phosphate) from glycolysis is used by the cytosolic enzyme glycerol-3-phosphate dehydrogenase [NAD(+)] to synthesize sn-glycerol 3-phosphate. Second, the mitochondrial outer membrane enzyme glycerol-3-phosphate acyltransferase esterifies an acyl-group to the sn-1 position of sn-glycerol 3-phosphate to form 1-acyl-sn-glycerol 3-phosphate (lysophosphatidic acid or LPA). The next three steps are localized to the endoplasmic reticulum membrane. The enzyme 1-acyl-sn-glycerol-3-phosphate acyltransferase converts LPA into phosphatidic acid (1,2-diacyl-sn-glycerol 3-phosphate) by esterifying an acyl-group to the sn-2 position of the glycerol backbone. Next, magnesium-dependent phosphatidate phosphatase catalyzes the conversion of phosphatidic acid into diacylglycerol. Last, the enzyme diacylglycerol O-acyltransferase synthesizes triacylglycerol from diacylglycerol and a fatty acyl-CoA.

Steps:
1. NADH + Dihydroxyacetone phosphate + Hydrogen Ion => NAD + Glycerol 3-phosphate; catalysed by Glycerol-3-phosphate dehydrogenase [NAD(+)], cytoplasmic (Gpd1)
2. Tetradecanoyl-CoA + Glycerol 3-phosphate => Coenzyme A + LPA(14:0/0:0); catalysed by Glycerol-3-phosphate acyltransferase 1, mitochondrial (Gpam)
3. Transport: LPA(14:0/0:0) [Mitochondrial Outer Membrane] => LPA(14:0/0:0) [Endoplasmic Reticulum Membrane]
4. LPA(14:0/0:0) + Stearidonoyl-CoA => Coenzyme A + PA(14:0/18:4(6Z,9Z,12Z,15Z)); catalysed by 1-acyl-sn-glycerol-3-phosphate acyltransferase beta (Agpat2)
5. PA(14:0/18:4(6Z,9Z,12Z,15Z)) + Water => Phosphate + DG(14:0/18:4(6Z,9Z,12Z,15Z)/0:0); catalysed by Phosphatidate phosphatase LPIN1 (Lpin1)
6. Nervonoyl-CoA + DG(14:0/18:4(6Z,9Z,12Z,15Z)/0:0) => Coenzyme A + TG(14:0/18:4(6Z,9Z,12Z,15Z)/24:1(15Z)); catalysed by Diacylglycerol O-acyltransferase 1 (Dgat1)

Linked pathways:
Glycolysis via Dihydroxyacetone phosphate

Proteins:
Diacylglycerol O-acyltransferase 1 (Dgat1, Q9Z2A7); Glycerol-3-phosphate acyltransferase 1, mitochondrial (Gpam, Q61586); Phosphatidate phosphatase LPIN1 (Lpin1, Q91ZP3); 1-acyl-sn-glycerol-3-phosphate acyltransferase beta (Agpat2, Q8K3K7); Glycerol-3-phosphate dehydrogenase [NAD(+)], cytoplasmic (Gpd1, P13707)

Metabolites:
Coenzyme A; DG(14:0/18:4(6Z,9Z,12Z,15Z)/0:0); Dihydroxyacetone phosphate; Glycerol 3-phosphate; Hydrogen Ion; LPA(14:0/0:0); NAD; NADH; Nervonoyl-CoA; PA(14:0/18:4(6Z,9Z,12Z,15Z)); Phosphate; Stearidonoyl-CoA; TG(14:0/18:4(6Z,9Z,12Z,15Z)/24:1(15Z)); Tetradecanoyl-CoA; Water

Pathway: De Novo Triacylglycerol Biosynthesis TG(14:0/18:4(6Z,9Z,12Z,15Z)/24:1(15Z)) (SMP0064182, PW065192)